Azotobacter vinelandii DJ (jmcamza/biotech-strains-gems): Transport, extracellular
Organism: Azotobacter vinelandii DJ
39 reactions and 25 genes.
The model file names no subsystems; reactions are grouped by the subsystem or pathway that their identifiers have in BiGG, VMH, KEGG or MetaCyc, so a group may be only a fragment of its pathway.

1. Acetoacetate transport via proton symport
   Acetoacetate [extracellular space] + H+ [extracellular space] <=> Acetoacetate [cytosol] + H+ [cytosol]
   Genes: ACZ5DL_RS07820 [WP_085930855_1]

2. Acetaldehyde reversible transport
   Acetaldehyde [extracellular space] <=> Acetaldehyde [cytosol]
   Genes: none (spontaneous)

3. L alanine reversible transport via proton symport
   L-Alanine [extracellular space] + H+ [extracellular space] <=> L-Alanine [cytosol] + H+ [cytosol]
   Genes: ACZ5DL_RS10165 [WP_012701442_1]

4. Alanine-Sodium symporter
   L-Alanine [extracellular space] + Sodium [extracellular space] => L-Alanine [cytosol] + Sodium [cytosol]
   Genes: ACZ5DL_RS10165 [WP_012701442_1]

5. Aspartate transport via proton symport (2 H)
   L-Aspartate [extracellular space] + 2 H+ [extracellular space] => L-Aspartate [cytosol] + 2 H+ [cytosol]
   Genes: ACZ5DL_RS08055 [WP_012701864_1]

6. Butyrate transport via proton symport, reversible
   Butyrate (n-C4:0) [extracellular space] + H+ [extracellular space] <=> Butyrate (n-C4:0) [cytosol] + H+ [cytosol]
   Genes: ACZ5DL_RS07820 [WP_085930855_1]

7. Benzoate transport (diffusion)
   Benzoate [extracellular space] <=> Benzoate [cytosol]
   Genes: none (spontaneous)

8. Lysine/Cadaverine antiporter
   1,5-Diaminopentane [cytosol] + H+ [extracellular space] + L-Lysine [extracellular space] => H+ [cytosol] + L-Lysine [cytosol] + 1,5-Diaminopentane [extracellular space]

9. CO2 transporter via diffusion
   CO2 [extracellular space] <=> CO2 [cytosol]
   Genes: none (spontaneous)

10. Deoxyadenosine transport in via proton symport
   Deoxyadenosine [extracellular space] + H+ [extracellular space] => Deoxyadenosine [cytosol] + H+ [cytosol]
   Genes: ACZ5DL_RS15455 [WP_012700367_1]

11. Deoxycytidine transport in via proton symport
   Deoxycytidine [extracellular space] + H+ [extracellular space] => Deoxycytidine [cytosol] + H+ [cytosol]
   Genes: ACZ5DL_RS15455 [WP_012700367_1]

12. D lactate transport via proton symport
   H+ [extracellular space] + D-Lactate [extracellular space] <=> H+ [cytosol] + D-Lactate [cytosol]
   Genes: ACZ5DL_RS03275 [WP_012702815_1]

13. Deoxyuridine transport in via proton symport
   Deoxyuridine [extracellular space] + H+ [extracellular space] => Deoxyuridine [cytosol] + H+ [cytosol]
   Genes: ACZ5DL_RS15455 [WP_012700367_1]

14. Formate transport via diffusion
   Formate [extracellular space] <=> Formate [cytosol]
   Genes: ACZ5DL_RS24215 [WP_012703550_1]

15. L-fucose transport via proton symport
   L-Fucose [extracellular space] + H+ [extracellular space] <=> L-Fucose [cytosol] + H+ [cytosol]
   Genes: fucP [WP_012699048_1]

16. Fumarate transport via proton symport (2 H)
   Fumarate [extracellular space] + 2 H+ [extracellular space] => Fumarate [cytosol] + 2 H+ [cytosol]
   Genes: ACZ5DL_RS08055 [WP_012701864_1]

17. D-glucose transport in via proton symport
   D-Glucose [extracellular space] + H+ [extracellular space] => D-Glucose [cytosol] + H+ [cytosol]
   Genes: ACZ5DL_RS21630 [WP_012699101_1]

18. Glyceraldehyde facilitated diffusion
   D-Glyceraldehyde [extracellular space] <=> D-Glyceraldehyde [cytosol]
   Genes: ACZ5DL_RS02135 [WP_012703049_1]

19. Glycolate transport via proton symport, reversible
   Glycolate [extracellular space] + H+ [extracellular space] <=> Glycolate [cytosol] + H+ [cytosol]
   Genes: ACZ5DL_RS03275 [WP_012702815_1]

20. Glycerol transport via channel
   Glycerol [cytosol] <=> Glycerol [extracellular space]
   Genes: ACZ5DL_RS02135 [WP_012703049_1]

21. Glycine reversible transport via proton symport
   Glycine [extracellular space] + H+ [extracellular space] <=> Glycine [cytosol] + H+ [cytosol]
   Genes: ACZ5DL_RS10165 [WP_012701442_1]

22. H2O transport via diffusion
   H2O [extracellular space] <=> H2O [cytosol]
   Genes: aqpZ [WP_012699387_1] (can also be spontaneous)

23. H2St
   Hydrogen sulfide [extracellular space] <=> Hydrogen sulfide [cytosol]
   Genes: none (spontaneous)

24. Potassium reversible transport  via proton symport
   H+ [extracellular space] + Potassium [extracellular space] => H+ [cytosol] + Potassium [cytosol]
   Genes: ACZ5DL_RS16390 [WP_012700186_1]

25. Lactose transport via proton symport
   H+ [extracellular space] + Lactose [extracellular space] <=> H+ [cytosol] + Lactose [cytosol]
   Genes: ACZ5DL_RS24090 [WP_012703574_1]

26. L lactate reversible transport via proton symport
   H+ [extracellular space] + L-Lactate [extracellular space] <=> H+ [cytosol] + L-Lactate [cytosol]
   Genes: ACZ5DL_RS03275 [WP_012702815_1]

27. Malate transport via proton symport (2 H)
   2 H+ [extracellular space] + L-Malate [extracellular space] => 2 H+ [cytosol] + L-Malate [cytosol]
   Genes: ACZ5DL_RS08055 [WP_012701864_1]

28. Sodium proton antiporter  HNA is 11
   Sodium [cytosol] + H+ [extracellular space] => H+ [cytosol] + Sodium [extracellular space]
   Genes: WP_012700571.1 or ACZ5DL_RS14470 [WP_012700572_1] or ACZ5DL_RS14465 [WP_012700573_1] or ACZ5DL_RS14460 [WP_012700574_1] or ACZ5DL_RS14455 [WP_012700575_1] or ACZ5DL_RS14450 [WP_012700576_1] or ACZ5DL_RS05285 [WP_012702418_1] or ACZ5DL_RS02430 [WP_012702991_1] or nhaA [WP_012703603_1]

29. Ammonia reversible transport
   Ammonium [extracellular space] <=> Ammonium [cytosol]
   Genes: none (spontaneous)

30. NO transport (diffusion)
   Nitric oxide [extracellular space] <=> Nitric oxide [cytosol]

31. O2 transport  diffusion
   O2 [extracellular space] <=> O2 [cytosol]
   Genes: none (spontaneous)

32. Phosphate reversible transport via symport
   H+ [extracellular space] + Phosphate [extracellular space] <=> H+ [cytosol] + Phosphate [cytosol]
   Genes: ACZ5DL_RS18700 [WP_012699714_1]

33. Spermidine transport out via proton antiport
   Spermidine [cytosol] + H+ [extracellular space] => H+ [cytosol] + Spermidine [extracellular space]
   Genes: ACZ5DL_RS20530 [WP_012699329_1]

34. Urea transport via facilitate diffusion
   Urea [extracellular space] <=> Urea [cytosol]
   Genes: ACZ5DL_RS02135 [WP_012703049_1]

35. Uridine transport in via proton symport
   H+ [extracellular space] + Uridine [extracellular space] => H+ [cytosol] + Uridine [cytosol]
   Genes: ACZ5DL_RS15455 [WP_012700367_1]

36. Xanthosine transport in via proton symport
   H+ [extracellular space] + Xanthosine [extracellular space] <=> H+ [cytosol] + Xanthosine [cytosol]

37. Citrate transport via succinate antiport
   Succinate [cytosol] + Citrate [extracellular space] => Citrate [cytosol] + Succinate [extracellular space]
   Genes: WP_085930874.1

38. Succinate transport via proton symport (2 H)
   2 H+ [extracellular space] + Succinate [extracellular space] => 2 H+ [cytosol] + Succinate [cytosol]
   Genes: ACZ5DL_RS08055 [WP_012701864_1]

39. Succinate transport via proton symport
   H+ [extracellular space] + Succinate [extracellular space] <=> H+ [cytosol] + Succinate [cytosol]
   Genes: ACZ5DL_RS19225 [WP_012699608_1]

Genes: ACZ5DL_RS07820, ACZ5DL_RS10165, ACZ5DL_RS08055, WP_085930874.1, ACZ5DL_RS15455, ACZ5DL_RS03275, ACZ5DL_RS24215, fucP, ACZ5DL_RS21630, ACZ5DL_RS02135, aqpZ, ACZ5DL_RS16390, ACZ5DL_RS24090, WP_012700571.1, ACZ5DL_RS14470, ACZ5DL_RS14465, ACZ5DL_RS14460, ACZ5DL_RS14455, ACZ5DL_RS14450, ACZ5DL_RS05285, ACZ5DL_RS02430, nhaA, ACZ5DL_RS18700, ACZ5DL_RS20530, ACZ5DL_RS19225